One subsystem of AGORA 1.03 Peptostreptococcus anaerobius DSM 2949, a genome-scale metabolic model of Peptostreptococcus anaerobius DSM 2949: 62 reactions and 29 genes.

reaction | equation | compartment | EC | gene rule | PMID
Adenylate Kinase | AMP + ATP <-> 2 ADP | cytosol | 2.7.4.3 | 1122950.3.peg.1235 | -
adenylate kinase (Inorganic triphosphate) | AMP + triphosphate(5-) <-> ADP + Diphosphate | cytosol | 2.7.4.3 | g.29656.CDS.1393 | -
Adentylate Kinase (GTP) | AMP + GTP <-> ADP + GDP | cytosol | 2.7.4.10, 2.7.4.4 | 1122950.3.peg.1235 | -
ADPribose Diphosphatase | ADPribose + H2O -> AMP + 2 H+ + alpha-D-Ribose 5-phosphate | cytosol | 3.6.1.13 | g.29656.CDS.1088 | -
Adenylosuccinate Synthase | L-aspartate(1-) + GTP + IMP -> N6-(1,2-Dicarboxyethyl)-AMP + GDP + 2 H+ + phosphate | cytosol | 6.3.4.4 | 1122950.3.peg.1934 | -
3, 5-Bisphosphate Nucleotidase | H2O + adenosine 3,5-bismonophosphate(4-) -> AMP + phosphate | cytosol | 3.1.3.7, 3.1.3.97 | unknown gene | -
ATPcytidine 5-Phosphotransferase | ATP + Cytidine -> ADP + CMP + H+ | cytosol | 2.7.1.213, 2.7.1.48 | g.29656.CDS.486 or g.29656.CDS.1817 | -
cytidine kinase (GTP) | Cytidine + GTP -> CMP + GDP + H+ | cytosol | 2.7.1.213, 2.7.1.48 | g.29656.CDS.486 or g.29656.CDS.1817 | -
Cytidylate Kinase (CMP) | ATP + CMP <-> ADP + CDP | cytosol | 2.7.4.14, 2.7.4.25 | g.29656.CDS.1502 | -
adenylate kinase (CTP) | AMP + CTP <-> ADP + CDP | cytosol | - | 1122950.3.peg.1235 | -
Nucleoside-Diphosphate Kinase (ATP:CDP) | ATP + CDP <-> ADP + CTP | cytosol | 2.7.4.6 | - | -
dCTP deaminase | CTP + H2O + H+ -> Ammonium + UTP | cytosol | 3.5.4.13 | g.29656.CDS.322 | -
UTPcytidine 5-phosphotransferase | Cytidine + UTP -> CMP + H+ + UDP | cytosol | - | g.29656.CDS.486 or g.29656.CDS.1817 | -
Nucleoside-Diphosphate Kinase (ATP:UDP) | ATP + UDP <-> ADP + UTP | cytosol | 2.7.4.6 | - | -
ribonucleoside-triphosphate reductase (UTP) | Reduced thioredoxin + UTP -> dUTP + H2O + Oxidized thioredoxin | cytosol | 1.17.4.2 | g.29656.CDS.1490 or g.29656.CDS.360 | -
adenylate kinase (dUTP) | AMP + dUTP <-> ADP + dUDP | cytosol | - | 1122950.3.peg.1235 | -
Nucleoside-Diphosphate Kinase (ATP:dUDP) | ATP + dUDP <-> ADP + dUTP | cytosol | 2.7.4.6 | - | -
ATP:dUMP Phosphotransferase | ATP + dUMP <-> ADP + dUDP | cytosol | - | g.29656.CDS.467 or g.29656.CDS.1471 | -
Uridine triphosphate:AMP phosphotransferase | AMP + UTP <-> ADP + UDP | cytosol | - | 1122950.3.peg.1235 | -
ribonucleoside-triphosphate reductase (CTP) | CTP + Reduced thioredoxin -> dCTP + H2O + Oxidized thioredoxin | cytosol | 1.17.4.2 | g.29656.CDS.360 or g.29656.CDS.1490 | -
adenylate kinase (dCTP) | AMP + dCTP <-> ADP + dCDP | cytosol | - | 1122950.3.peg.1235 | -
Cytidylate Kinase (dCMP) | ATP + dCMP <-> ADP + dCDP | cytosol | 2.7.4.13, 2.7.4.14, 2.7.4.25 | g.29656.CDS.1502 | -
Nucleoside-Diphosphate Kinase (ATP:dCDP) | ATP + dCDP <-> ADP + dCTP | cytosol | 2.7.4.6 | - | -
dCTP deaminase | dCTP + H2O + H+ -> dUTP + Ammonium | cytosol | 3.5.4.13 | g.29656.CDS.322 | -
Ribonucleoside-Diphosphate Reductase (CDP) | CDP + Reduced thioredoxin -> dCDP + H2O + Oxidized thioredoxin | cytosol | 1.17.4.1 | g.29656.CDS.286 and unknown gene and g.29656.CDS.71 | -
Deoxyguanylate Kinase (dGMP:ATP) | ATP + dGMP <-> ADP + dGDP | cytosol | 2.7.4.12, 2.7.4.13, 2.7.4.8 | g.29656.CDS.1471 or g.29656.CDS.1471 | -
adenylate kinase (dGTP) | AMP + dGTP <-> ADP + dGDP | cytosol | - | 1122950.3.peg.1235 | -
Nucleoside-Diphosphate Kinase (ATP:dGDP) | ATP + dGDP <-> ADP + dGTP | cytosol | 2.7.4.6 | - | -
Deoxyuridine Kinase (ATP:Deoxyuridine) | ATP + Deoxyuridine -> ADP + dUMP + H+ | cytosol | 2.7.1.145, 2.7.1.21 | g.29656.CDS.1630 | -
Thymidylate Synthase | dUMP + 5,10-Methylenetetrahydrofolate -> 7,8-Dihydrofolate + dTMP | cytosol | 2.1.1.45 | g.29656.CDS.1849 | -
DTMP Kinase | ATP + dTMP -> ADP + dTDP | cytosol | 2.7.4.12, 2.7.4.13, 2.7.4.9 | g.29656.CDS.377 | -
adenylate kinase (dTTP) | AMP + dTTP <-> ADP + dTDP | cytosol | - | 1122950.3.peg.1235 | -
Nucleoside-Diphosphate Kinase (ATP:dTDP) | ATP + dTDP <-> ADP + dTTP | cytosol | 2.7.4.6 | - | -
Nucleoside triphosphate pyrophosphorylase (dttp) | dTTP + H2O -> dTMP + H+ + Diphosphate | cytosol | 3.6.1.19, 3.6.1.9 | - | -
Deoxyuridine Phosphorylase | Deoxyuridine + phosphate <-> 2-Deoxy-D-ribose 1-phosphate + uracil | cytosol | 2.4.2.1, 2.4.2.2, 2.4.2.3 | (g.29656.CDS.1481 or g.29656.CDS.1056) or g.29656.CDS.1270 | -
hypoxanthine dehydrogenase | H2O + Hypoxanthine + NAD+ -> H+ + NADH + Xanthine | cytosol | 1.17.1.4 | g.29656.CDS.1453 or g.29656.CDS.1683 or g.29656.CDS.1346 | -
Purine-Nucleoside Phosphorylase (Xanthosine) | phosphate + xanthosine <-> alpha-D-Ribose 1-phosphate + Xanthine | cytosol | 2.4.2.-, 2.4.2.1 | g.29656.CDS.1481 or g.29656.CDS.1056 | -
Purine-Nucleoside Phosphorylase (Adenosine) | Adenosine + phosphate <-> Adenine + alpha-D-Ribose 1-phosphate | cytosol | 2.4.2.1 | g.29656.CDS.1056 or g.29656.CDS.1481 | -
IMP Dehydrogenase | H2O + IMP + NAD+ -> H+ + NADH + Xanthosine 5-phosphate | cytosol | 1.1.1.205 | 1122950.3.peg.628 or 1122950.3.peg.634 | -
GMP Synthase | ATP + L-glutamine + H2O + Xanthosine 5-phosphate -> AMP + L-glutamate(1-) + GMP + 2 H+ + Diphosphate | cytosol | 6.3.5.2 | 1122950.3.peg.614 | -
Guanylate Kinase (GMP:ATP) | ATP + GMP <-> ADP + GDP | cytosol | 2.7.4.8 | g.29656.CDS.1471 or g.29656.CDS.1471 | -
guanylate kinase (GMPdATP) | dATP + GMP <-> dADP + GDP | cytosol | 2.7.4.8 | g.29656.CDS.1471 | -
adenylate kinase (dATP) | AMP + dATP <-> ADP + dADP | cytosol | - | 1122950.3.peg.1235 | -
Nucleoside-Diphosphate Kinase (ATP:dADP) | ATP + dADP <-> ADP + dATP | cytosol | 2.7.4.6 | - | -
ATP:AMP Phosphotransferase Ec:2.7.4.11 | ATP + dAMP(2-) <-> ADP + dADP | cytosol | - | g.29656.CDS.1393 | -
5-Nucleotidase (GMP) | GMP + H2O -> Guanosine + phosphate | cytosol | 3.1.3.5 | - | -
5-Nucleotidase (XMP) | H2O + Xanthosine 5-phosphate -> phosphate + xanthosine | cytosol | 3.1.3.5 | - | -
Nucleoside-Diphosphate Kinase (ATP:GDP) | ATP + GDP <-> ADP + GTP | cytosol | 2.7.4.6 | - | -
5-Nucleotidase (dAMP) | dAMP(2-) + H2O -> 2-deoxyadenosine + phosphate | cytosol | 3.1.3.5, 3.1.3.89 | - | -
Deoxyadenosine Deaminase | 2-deoxyadenosine + H2O + H+ -> Deoxyinosine + Ammonium | cytosol | 3.5.4.4 | g.29656.CDS.1316 | -
5-Nucleotidase (AMP) | AMP + H2O -> Adenosine + phosphate | cytosol | 3.1.3.5 | - | -
Adenosine Kinase | Adenosine + ATP -> ADP + AMP + H+ | cytosol | 2.7.1.20, 2.7.1.74 | g.29656.CDS.1152 | -
5-Nucleotidase (dGMP) | dGMP + H2O -> Deoxyguanosine + phosphate | cytosol | 3.1.3.5, 3.1.3.89 | - | -
Ribonucleoside-Diphosphate Reductase (ADP) | ADP + Reduced thioredoxin -> dADP + H2O + Oxidized thioredoxin | cytosol | 1.17.4.1 | g.29656.CDS.71 and g.29656.CDS.286 and unknown gene | -
Ribonucleoside-Diphosphate Reductase (GDP) | GDP + Reduced thioredoxin -> dGDP + H2O + Oxidized thioredoxin | cytosol | 1.17.4.1 | g.29656.CDS.71 and g.29656.CDS.286 and unknown gene | -
Ribonucleoside-Diphosphate Reductase (UDP) | Reduced thioredoxin + UDP -> dUDP + H2O + Oxidized thioredoxin | cytosol | 1.17.4.1 | g.29656.CDS.286 and unknown gene and g.29656.CDS.71 | -
ribonucleoside-triphosphate reductase (ATP) | ATP + Reduced thioredoxin -> dATP + H2O + Oxidized thioredoxin | cytosol | 1.17.4.2 | g.29656.CDS.360 or g.29656.CDS.1490 | -
ribonucleoside-triphosphate reductase (GTP) | GTP + Reduced thioredoxin -> dGTP + H2O + Oxidized thioredoxin | cytosol | 1.17.4.2 | g.29656.CDS.360 or g.29656.CDS.1490 | -
Thymidine Kinase (ATP:Thymidine) | ATP + Thymidine -> ADP + dTMP + H+ | cytosol | 2.7.1.145, 2.7.1.21 | g.29656.CDS.1630 | -
UMP Kinase | ATP + UMP <-> ADP + UDP | cytosol | 2.7.4.14, 2.7.4.22, 2.7.4.4 | 1122950.3.peg.209 | -
ITPcytidine 5-phosphotransferase | Cytidine + ITP(3-) -> CMP + H+ + IDP(3-) | cytosol | - | g.29656.CDS.1502 | -
Nucleoside-Diphosphate Kinase (ATP:IDP) | ATP + IDP(3-) <-> ADP + ITP(3-) | cytosol | 2.7.4.6 | - | -

Subsystem: Nucleotide interconversion